Organism: Homo sapiens
Category: Metabolic

Summary
A triglyceride (TG, triacylglycerol, TAG, or triacylglyceride) is an ester derived from glycerol and three fatty acids. Triglycerides are the main constituents of body fat in humans and other animals, as well as vegetable fat. They are also present in the blood to enable the bidirectional transference of adipose fat and blood glucose from the liver, and are a major component of human skin oils. (Wikipedia) De novo biosynthesis of triglycerides is also known as the phosphatidic acid pathway, and it is mainly associated with the liver and adipose tissue. All membrane-localized enzymes are coloured dark green in the image. First, dihydroxyacetone phosphate (or glycerone phosphate) from glycolysis is used by the cytosolic enzyme glycerol-3-phosphate dehydrogenase [NAD(+)] to synthesize sn-glycerol 3-phosphate. Second, the mitochondrial outer membrane enzyme glycerol-3-phosphate acyltransferase esterifies an acyl-group to the sn-1 position of sn-glycerol 3-phosphate to form 1-acyl-sn-glycerol 3-phosphate (lysophosphatidic acid or LPA). The next three steps are localized to the endoplasmic reticulum membrane. The enzyme 1-acyl-sn-glycerol-3-phosphate acyltransferase converts LPA into phosphatidic acid (1,2-diacyl-sn-glycerol 3-phosphate) by esterifying an acyl-group to the sn-2 position of the glycerol backbone. Next, magnesium-dependent phosphatidate phosphatase catalyzes the conversion of phosphatidic acid into diacylglycerol. Last, the enzyme diacylglycerol O-acyltransferase synthesizes triacylglycerol from diacylglycerol and a fatty acyl-CoA.

Steps
1. NADH + Dihydroxyacetone phosphate + Hydrogen Ion => NAD + Glycerol 3-phosphate; enzyme: Glycerol-3-phosphate dehydrogenase [NAD(+)], cytoplasmic (GPD1)
2. Isoheneicosanoyl-CoA + Glycerol 3-phosphate => Coenzyme A + LPA(i-21:0/0:0); enzyme: Glycerol-3-phosphate acyltransferase 1, mitochondrial (GPAM)
3. Isooctadecanoyl-CoA + LPA(i-21:0/0:0) => Coenzyme A + PA(i-21:0/i-18:0); enzyme: 1-acyl-sn-glycerol-3-phosphate acyltransferase alpha (AGPAT1)
4. Water + PA(i-21:0/i-18:0) => DG(i-21:0/i-18:0/0:0) + Phosphate; enzyme: Phosphatidate phosphatase LPIN1 (LPIN1)
5. DG(i-21:0/i-18:0/0:0) + Heptadecanoyl-CoA => Coenzyme A + TG(i-21:0/i-18:0/17:0); enzyme: Diacylglycerol O-acyltransferase 1 (DGAT1)

Linked pathways
Glycolysis via Dihydroxyacetone phosphate

Proteins
Glycerol-3-phosphate acyltransferase 1, mitochondrial (GPAM, Q9HCL2); Glycerol-3-phosphate dehydrogenase [NAD(+)], cytoplasmic (GPD1, P21695); 1-acyl-sn-glycerol-3-phosphate acyltransferase alpha (AGPAT1, Q99943); Diacylglycerol O-acyltransferase 1 (DGAT1, O75907); Phosphatidate phosphatase LPIN1 (LPIN1, Q14693)

Metabolites
Coenzyme A; DG(i-21:0/i-18:0/0:0); Dihydroxyacetone phosphate; Glycerol 3-phosphate; Heptadecanoyl-CoA; Hydrogen Ion; Isoheneicosanoyl-CoA; Isooctadecanoyl-CoA; LPA(i-21:0/0:0); NAD; NADH; PA(i-21:0/i-18:0); Phosphate; TG(i-21:0/i-18:0/17:0); Water

References
PMID 18238778, PMID 21873652, PMID 16214399, PMID 8944226, PMID 24549054, PMID 7772607, PMID 14702039, PMID 17974005

Pathway: De Novo Triacylglycerol Biosynthesis TG(i-21:0/i-18:0/17:0) (SMP0041410, PW042314)